Glyoxylate and dicarboxylate metabolism in Yersinia enterocolitica serotype O:8 / biotype 1B (strain 8081)
Subsystem of Path2Models BMID000000141008, a genome-scale metabolic model of Yersinia enterocolitica serotype O:8 / biotype 1B (strain 8081). It holds 25 reactions and 30 genes.
The model assigns no subsystems; reactions are grouped by the KEGG pathway of their KEGG reaction, so a group may be only a fragment of its pathway. Arrows are two-way because the pipeline did not curate directions.

1. isocitrate hydro-lyase (cis-aconitate-forming), EC 4.2.1.3
   H2O + cis-aconitate(3-) <-> isocitrate(3-)  (intracellular)
   Genes: YE0705 or YE1964

2. isocitrate glyoxylate-lyase (succinate-forming), EC 4.1.3.1
   isocitrate(3-) <-> succinate(2-) + glyoxylate  (intracellular)
   Genes: YE3880

3. acetyl-CoA:glyoxylate C-acetyltransferase (thioester-hydrolysing, carboxymethyl-forming), EC 2.3.3.9, 4.1.3.2
   H2O + acetyl-CoA(4-) + glyoxylate <-> H(+) + CoA + (S)-malate  (intracellular)
   Genes: YE3881

4. (S)-malate:NAD+ oxidoreductase, EC 1.1.1.299, 1.1.1.37, 1.1.1.38
   H(+) + NADH(2-) + oxaloacetate <-> NAD(+) + (S)-malate  (intracellular)
   Genes: YE0414

5. D-Glycerate:NAD+ 2-oxidoreductase, EC 1.1.1.26, 1.1.1.29, 1.1.1.79, 1.1.1.81
   H(+) + NADH(2-) + 3-hydroxypyruvate <-> D-glycerate + NAD(+)  (intracellular)
   Genes: YE1365 or YE2422

6. ATP:(R)-glycerate 3-phosphotransferase, EC 2.7.1.31
   H(+) + 3-phospho-D-glycerate + ADP <-> D-glycerate + ATP  (intracellular)
   Genes: YE0347

7. D-Glycerate:NADP+ 2-oxidoreductase, EC 1.1.1.79, 1.1.1.81, 1.1.1.92
   H(+) + 3-hydroxypyruvate + NADPH <-> D-glycerate + NADP(+)  (intracellular)
   Genes: YE1365 or YE2422

8. glycolate:NADP+ oxidoreductase, EC 1.1.1.26, 1.1.1.79
   H(+) + NADPH + glyoxylate <-> glycolate + NADP(+)  (intracellular)
   Genes: YE2422

9. 2-Phosphoglycolate phosphohydrolase, EC 3.1.3.18
   H2O + 2-phosphonatoglycolate(3-) <-> glycolate + phosphate  (intracellular)
   Genes: YE3970

10. Glycolate:oxygen 2-oxidoreductase, EC 1.1.3.-, 1.1.3.15
   hydrogen peroxide + glyoxylate <-> glycolate + dioxygen  (intracellular)
   Genes: YE2422

11. Glycolate:NAD+ oxidoreductase, EC 1.1.1.26, 1.1.1.29, 1.1.1.79
   H(+) + NADH(2-) + glyoxylate <-> glycolate + NAD(+)  (intracellular)
   Genes: YE2422

12. glycolate:acceptor 2-oxidoreductase, EC 1.1.99.14
   AH2 + glyoxylate <-> glycolate + an oxidized electron acceptor  (intracellular)
   Genes: YE2422

13. Formate:NAD+ oxidoreductase, EC 1.2.1.2
   formate + NAD(+) <-> NADH(2-) + CO(2)  (intracellular)
   Genes: YE2810 or YE4133 or YE4134 or YE4135

14. glycine synthase, EC 1.4.4.2, 1.8.1.4, 2.1.2.10
   glycine + (6S)-5,6,7,8-tetrahydrofolate + NAD(+) <-> NADH(2-) + CO(2) + NH4(+) + (6R)-5,10-methylenetetrahydrofolate  (intracellular)
   Genes: YE3392 or YE3393

15. 5,10-Methylenetetrahydrofolate:glycine hydroxymethyltransferase, EC 2.1.2.1
   (6R)-5,10-methylenetetrahydrofolate + H2O + glycine <-> L-serine + (6S)-5,6,7,8-tetrahydrofolate  (intracellular)
   Genes: YE1047 or YE3393

16. L-Serine:glyoxylate aminotransferase, EC 2.6.1.45
   L-serine + glyoxylate <-> glycine + 3-hydroxypyruvate  (intracellular)
   Genes: YE1047

17. hydroxypyruvate aldose-ketose-isomerase, EC 5.3.1.22
   3-hydroxypyruvate <-> 2-hydroxy-3-oxopropanoate  (intracellular)
   Genes: YE2501

18. 10-Formyltetrahydrofolate amidohydrolase, EC 3.5.1.10
   H2O + 10-formyltetrahydrofolate(2-) <-> H(+) + formate + (6S)-5,6,7,8-tetrahydrofolate  (intracellular)
   Genes: YE2247

19. L-Glutamate:ammonia ligase (ADP-forming), EC 6.3.1.2
   H(+) + L-glutamine zwitterion + ADP + phosphate <-> NH4(+) + ATP + L-glutamate  (intracellular)
   Genes: YE0027 or YE2500 or YE3440 or YE3691

20. hydrogen-peroxide:hydrogen-peroxide oxidoreductase, EC 1.11.1.21, 1.11.1.6
   2 H2O + dioxygen <-> 2 hydrogen peroxide  (intracellular)
   Genes: YE1380

21. D-Ribulose 1,5-bisphosphate oxygenase, EC 4.1.1.-, 4.1.1.39
   2 H(+) + 3-phospho-D-glycerate + 2-phosphonatoglycolate(3-) <-> D-ribulose 1,5-bisphosphate(4-) + dioxygen  (intracellular)
   Genes: YE0250

22. 4-hydroxy-2-oxoglutarate glyoxylate-lyase (pyruvate-forming), EC 4.1.1.3, 4.1.2.14, 4.1.3.16
   pyruvate + glyoxylate <-> 4-hydroxy-2-oxoglutarate(2-)  (intracellular)
   Genes: YE2382

23. citrate hydro-lyase (cis-aconitate-forming), EC 4.2.1.3, 4.2.1.4
   H2O + cis-aconitate(3-) <-> citrate  (intracellular)
   Genes: YE0705 or YE1964

24. acetyl-CoA:oxaloacetate C-acetyltransferase (thioester-hydrolysing), EC 2.3.3.1, 2.3.3.3, 4.1.3.7
   H2O + acetyl-CoA(4-) + oxaloacetate <-> H(+) + CoA + citrate  (intracellular)
   Genes: YE2949 or YE2650 or YE2651 or YE2652

25. (R)-Methylmalonyl-CoA CoA-carbonylmutase, EC 5.4.99.2
   succinyl-CoA(5-) <-> (R)-methylmalonyl-CoA(5-)  (intracellular)
   Genes: YE1895

Genes: YE0705, YE1964, YE2949, YE2650, YE2651, YE2652, YE0414, YE0027, YE2500, YE3440, YE3691, YE0347, YE1047, YE3393, YE1365, YE2422, YE1895, YE3881, YE2501, YE2382, YE3880, YE2247, YE2810, YE4133, YE4134, YE4135, YE3970, YE3392, YE1380, YE0250